Caffeine metabolism in Bacillus cereus K 5975c
Subsystem of AGORA2 Bacillus cereus K 5975c, a genome-scale metabolic model of Bacillus cereus K 5975c, version 2.01. It holds 4 reactions and 1 gene.

- H2O + O2 + Paraxanthine → 1,7-Dimethyluric acid + Hydrogen peroxide in the cytosol. 1,7-dimethylxanthine:oxygen oxidoreductase, encoded by WP_000940082.1.
- 1-Methylxanthine + H2O + O2 → 1-Methyluric acid + Hydrogen peroxide in the cytosol. 1-methylxanthine:oxygen oxidoreductase, encoded by WP_000940082.1.
- 3,7-Dimethylxanthine + H2O + O2 → 3,7-Dimethyluric acid + Hydrogen peroxide in the cytosol. 3,7-dimethylxanthine:oxygen oxidoreductase, encoded by WP_000940082.1.
- 7-Methylxanthine + H2O + O2 → 7-Methyluric acid + Hydrogen peroxide in the cytosol. 7-methylxanthine:oxygen oxidoreductase, encoded by WP_000940082.1.